Glycine, serine and threonine metabolism in Ligilactobacillus agilis
Subsystem of Lactobacillus agilis strain UMNLA6 (Tjmoutinho/Lactobacillus), a genome-scale metabolic model of Ligilactobacillus agilis. It holds 15 reactions and 20 genes.
The model file names no subsystems; reactions are grouped by the subsystem or pathway that their identifiers have in BiGG, VMH, KEGG or MetaCyc, so a group may be only a fragment of its pathway.

1. ATP:L-aspartate 4-phosphotransferase (rxn00337_c), EC 2.7.2.4
   ATP + L-Aspartate ⇌ ADP + 4-Phospho-L-aspartate  (cytosol)
   Genes: (1601_._7_._peg_._2080 or 1601_._7_._peg_._2082) or 1601_._7_._peg_._905

2. L-Aspartate-4-semialdehyde:NADP+ oxidoreductase (phosphorylating) (rxn01643_c), EC 1.2.1.11
   NADPH + H+ + 4-Phospho-L-aspartate → NADP + Phosphate + L-Aspartate4-semialdehyde  (cytosol)
   Genes: 1601_._7_._peg_._1226 or 1601_._7_._peg_._1226

3. L-Homoserine:NAD+ oxidoreductase (rxn01301_c), EC 1.1.1.3
   NAD + L-Homoserine ⇌ NADH + H+ + L-Aspartate4-semialdehyde  (cytosol)
   Genes: 1601_._7_._peg_._533 or 1601_._7_._peg_._533

4. L-Homoserine:NADP+ oxidoreductase (rxn01302_c), EC 1.1.1.3
   NADP + L-Homoserine ⇌ NADPH + H+ + L-Aspartate4-semialdehyde  (cytosol)
   Genes: 1601_._7_._peg_._533 or 1601_._7_._peg_._533

5. ATP:(R)-glycerate 3-phosphotransferase (rxn01102_c), EC 2.7.1.31
   ATP + Glycerate ⇌ ADP + H+ + 3-Phosphoglycerate  (cytosol)
   Genes: 1601_._7_._peg_._368 or 1601_._7_._peg_._1652

6. 3-Phospho-D-glycerate:NAD+ 2-oxidoreductase (rxn01101_c), EC 1.1.1.95
   NAD + 3-Phosphoglycerate ⇌ NADH + H+ + 3-Phosphonooxypyruvate  (cytosol)
   Genes: 1601_._7_._peg_._1705

7. 3-Phosphoserine:2-oxoglutarate aminotransferase (rxn02914_c), EC 2.6.1.52
   2-Oxoglutarate + phosphoserine ⇌ L-Glutamate + 3-Phosphonooxypyruvate  (cytosol)
   Genes: 1601_._7_._peg_._1706

8. ATP:L-homoserine O-phosphotransferase (rxn01300_c), EC 2.7.1.39
   ATP + L-Homoserine ⇌ ADP + H+ + O-Phospho-L-homoserine  (cytosol)
   Genes: 1601_._7_._peg_._534

9. O-phospho-L-homoserine phosphate-lyase (adding water;L-threonine-forming) (rxn01069_c), EC 4.2.3.1, 4.2.99.2
   H2O + O-Phospho-L-homoserine → Phosphate + L-Threonine  (cytosol)
   Genes: 1601_._7_._peg_._532

10. L-Arginine:glycine amidinotransferase (rxn00404_c), EC 2.1.4.1
   Glycine + L-Arginine ⇌ Ornithine + Glycocyamine  (cytosol)
   Genes: 1601_._7_._peg_._1293 or 1601_._7_._peg_._1466

11. rxn12191 (rxn12191_c), EC 1.1.1.-, 1.1.1.1
   NADP + Choline ⇌ NADPH + H+ + Betaine aldehyde  (cytosol)
   Genes: 1601_._7_._peg_._1336 or 1601_._7_._peg_._1425 or 1601_._7_._peg_._192

12. choline dehydrogenase (rxn10770_c), EC 1.1.1.1
   NAD + Choline ⇌ NADH + H+ + Betaine aldehyde  (cytosol)
   Genes: 1601_._7_._peg_._1336 or 1601_._7_._peg_._1425 or 1601_._7_._peg_._192

13. L-serine ammonia-lyase (rxn00165_c), EC 4.2.1.13, 4.3.1.17, 4.3.1.19
   L-Serine → NH3 + Pyruvate  (cytosol)
   Genes: 1601_._7_._peg_._41 and 1601_._7_._peg_._42

14. 5,10-Methylenetetrahydrofolate:glycine hydroxymethyltransferase (rxn00692_c), EC 2.1.2.1
   H2O + Glycine + 5-10-Methylenetetrahydrofolate ⇌ L-Serine + Tetrahydrofolate  (cytosol)
   Genes: 1601_._7_._peg_._464

15. S-aminomethyldihydrolipoylprotein:(6S)-tetrahydrofolate aminomethyltransferase (ammonia-forming) (rxn06600_c), EC 2.1.2.10
   Tetrahydrofolate + S-Aminomethyldihydrolipoylprotein → NH3 + 5-10-Methylenetetrahydrofolate + Dihydrolipolprotein  (cytosol)
   Genes: 1601_._7_._peg_._1282

Genes: 1601_._7_._peg_._41, 1601_._7_._peg_._42, 1601_._7_._peg_._2080, 1601_._7_._peg_._2082, 1601_._7_._peg_._905, 1601_._7_._peg_._368, 1601_._7_._peg_._1652, 1601_._7_._peg_._464, 1601_._7_._peg_._533, 1601_._7_._peg_._1226, 1601_._7_._peg_._534, 1601_._7_._peg_._1293, 1601_._7_._peg_._1466, 1601_._7_._peg_._1336, 1601_._7_._peg_._1425, 1601_._7_._peg_._192, 1601_._7_._peg_._532, 1601_._7_._peg_._1705, 1601_._7_._peg_._1282, 1601_._7_._peg_._1706